Alternate Carbon Metabolism in an organism or community that the file does not name
Subsystem of iPneu (maureencarey/paradigm), a genome-scale metabolic model of an organism or community that the file does not name. It holds 17 reactions and 2 genes.
The model file names no subsystems; reactions are grouped by the subsystem or pathway that their identifiers have in BiGG, VMH, KEGG or MetaCyc, so a group may be only a fragment of its pathway.

- ATP + CoA + Propionate (n-C3:0) => ADP + Phosphate + Propanoyl-CoA in the cytoplasm. Acetate-CoA ligase (ADP-forming) (EC 6.2.1.13), no gene assigned.
- D Arabinose => D-Ribulose in the cytoplasm. L-fucose isomerase (EC 5.3.1.3), no gene assigned.
- Glycerol 3-phosphate + NADP+ => Dihydroxyacetone phosphate + H+ + NADPH in the cytoplasm. Glycerol-3-phosphate dehydrogenase (NADP) (EC 1.1.1.94), no gene assigned.
- ATP + D-Tagatose 6-phosphate => ADP + H+ + D-Tagatose 1,6-biphosphate in the cytoplasm. Phosphofructokinase (EC 2.7.1.144, 2.7.1.11, 2.7.1.56), no gene assigned.
- 2,5-diketo-D-gluconate + H+ + NADPH => 2-Dehydro-L-gulonate + NADP+ in the cytoplasm. 2,5-diketo-D-gluconate reductase, no gene assigned.
- ATP + D-Mannose => ADP + H+ + D-Mannose 6-phosphate in the cytoplasm. Hexokinase (D-mannose:ATP) (EC 2.7.1.1, 2.7.1.7), no gene assigned.
- D-Mannose 6-phosphate => D-Fructose 6-phosphate in the cytoplasm. Mannose-6-phosphate isomerase (EC 5.3.1.8), no gene assigned.
- D-Glyceraldehyde + H+ + NADH => Glycerol + NAD+ in the cytoplasm. Alcohol dehydrogenase (glycerol) (EC 1.1.1.21, 1.1.1.72), no gene assigned.
- D-Glucose 1-phosphate => D-Glucose 6-phosphate in the cytoplasm. Phosphoglucomutase (EC 5.4.2.5, 5.4.2.8, 5.4.2.2), no gene assigned.
- D-Glucose 6-phosphate + UDPglucose => H+ + Alpha,alpha'-Trehalose 6-phosphate + UDP in the cytoplasm. Alpha,alpha-trehalose-phosphate synthase (UDP-forming) (EC 2.4.1.15), no gene assigned.
- H2O + Alpha,alpha'-Trehalose 6-phosphate => Phosphate + Trehalose in the cytoplasm. Trehalose-phosphatase (EC 3.1.3.12), no gene assigned.
- H2O + Trehalose => 2 D-Glucose in the cytoplasm. Alpha,alpha-trehalase (EC 3.2.1.28), encoded by M153_4200004736 or M153_6880003052.
- D-Mannose 1-phosphate => D-Mannose 6-phosphate in the cytoplasm. Phosphomannomutase (EC 5.4.2.8), no gene assigned.
- 2-Hydroxy-3-oxopropanoate + H+ + NADH => (R)-Glycerate + NAD+ in the cytoplasm. Tartronate semialdehyde reductase (EC 1.1.1.60), no gene assigned.
- 2-Deoxy-D-ribose 1-phosphate => 2-Deoxy-D-ribose 5-phosphate in the cytoplasm. Phosphopentomutase 2 (deoxyribose) (EC 5.4.2.7), no gene assigned.
- 2-Deoxy-D-ribose 5-phosphate => Acetaldehyde + Glyceraldehyde 3-phosphate in the cytoplasm. Deoxyribose-phosphate aldolase (EC 4.1.2.4), no gene assigned.
- Allantoate + 2 H2O + 2 H+ => CO2 + 2 Ammonium + (-)-Ureidoglycolate in the cytoplasm. Allantoate amidohydrolase (EC 3.5.3.9), no gene assigned.

Genes: M153_4200004736, M153_6880003052